A KEGG organism pathway
Organism: Marinobacter sp. NP-4(2019) (Prokaryotes > Bacteria > other Gammaproteobacteria > Marinobacter)
The steps and any description are KEGG's general ones. This genome's genes are matched to them by orthology.

[Reactions]
  Malonyl-CoA + Acyl-carrier protein => Malonyl-[acyl-carrier protein]. Malonyl-CoA + Acyl-carrier protein <=> CoA + Malonyl-[acyl-carrier protein] (R01626, EC 2.3.1.39). Catalysed by [acyl-carrier-protein] S-malonyltransferase: fabD (EHN06_12740).
  Apo-[acyl-carrier protein] => Acyl-carrier protein. CoA + Apo-[acyl-carrier protein] <=> Adenosine 3',5'-bisphosphate + Acyl-carrier protein (R01625, EC 2.7.8.7). Catalysed by enterobactin synthetase component D / holo-[acyl-carrier protein] synthase: EHN06_05310.

[Other genes on the map]
  EHN06_12730: acyl carrier protein [K02078]

This pathway is Mycolic acid biosynthesis - Marinobacter sp. NP-4(2019).
KEGG pathway manp00074
Class: Metabolism > Lipid metabolism
